1134687.230 (emmamglass/ProbioticsAndWomensHealth): Nitrogen metabolism
Organism: Klebsiella michiganensis
6 reactions and 19 genes.
The model file names no subsystems; reactions are grouped by the subsystem or pathway that their identifiers have in BiGG, VMH, KEGG or MetaCyc, so a group may be only a fragment of its pathway.
Gene identifiers with a prefix, such as kox:KOX_24920, appear to be sequence matches in KEGG and can belong to other species.

1. reduced ferredoxin:dinitrogen oxidoreductase (ATP-hydrolysing), EC 1.18.6.1
   N2 + 8 Reducedferredoxin + 16 H2O + 16 ATP <-> 8 Oxidizedferredoxin + H2 + 16 ADP + 16 Phosphate + 2 NH3 + 6 H+  (cytosol)
   Genes: kox:KOX_24920 or koc:AB185_17025 or mete:tca_01515 or dku:Desku_2205 or csc:Csac_2463 or koe:A225_3836

2. ammonia:ferricytochrome-c oxidoreductase, EC 1.7.2.2
   2 H2O + NH3 + 6 Cytochrome c3+ <-> 7 H+ + Nitrite + 6 Cytochrome c2+  (cytosol)
   Genes: prag:EKN56_20175 or cbra:A6J81_15195

3. ammonium-hydroxide:NADP+ oxidoreductase, EC 1.7.1.4
   3 NADH + 4 H+ + Nitrite -> NH4OH + H2O + 3 NAD  (cytosol)
   Genes: koc:AB185_09205 or koe:A225_5374 or koe:A225_3511

4. ethylnitronate:oxygen 2-oxidoreductase (nitrite-forming), EC 1.13.12.16
   Ethylnitronate + O2 + H+ + FMNH2 <-> H2O + FMN + Acetaldehyde + Nitrite  (cytosol)
   Genes: bao:BAMF_2926 or kox:KOX_21140

5. ATP:carbamate phosphotransferase, EC 2.7.2.2
   Carbamate + ATP <-> ADP + Carbamoylphosphate  (cytosol)
   Genes: haxi:HAALTHF_04080n or koe:A225_0840 or kox:KOX_23275 or koe:A225_0839

6. Hydroxylamine Reductase (Nadh), EC 1.7.1.10, 1.7.99.1
   Hydroxylamine + NADH + 2 H+ -> H2O + NAD + NH3  (cytosol)
   Genes: cko:CKO_02206 or metc:MTCT_1320

Genes: kox:KOX_24920, koc:AB185_17025, mete:tca_01515, dku:Desku_2205, csc:Csac_2463, koe:A225_3836, prag:EKN56_20175, cbra:A6J81_15195, koc:AB185_09205, koe:A225_5374, koe:A225_3511, bao:BAMF_2926, kox:KOX_21140, haxi:HAALTHF_04080n, koe:A225_0840, kox:KOX_23275, koe:A225_0839, cko:CKO_02206, metc:MTCT_1320